De Novo Triacylglycerol Biosynthesis TG(18:0/22:5(4Z,7Z,10Z,13Z,16Z)/20:3(8Z,11Z,14Z)) (SMP0033030, PW033932)

Organism: Homo sapiens
Category: Metabolite Pathway / Metabolic

Description:
A triglyceride (TG, triacylglycerol, TAG, or triacylglyceride) is an ester derived from glycerol and three fatty acids. Triglycerides are the main constituents of body fat in humans and other animals, as well as vegetable fat. They are also present in the blood to enable the bidirectional transference of adipose fat and blood glucose from the liver, and are a major component of human skin oils. (Wikipedia) De novo biosynthesis of triglycerides is also known as the phosphatidic acid pathway, and it is mainly associated with the liver and adipose tissue. All membrane-localized enzymes are coloured dark green in the image. First, dihydroxyacetone phosphate (or glycerone phosphate) from glycolysis is used by the cytosolic enzyme glycerol-3-phosphate dehydrogenase [NAD(+)] to synthesize sn-glycerol 3-phosphate. Second, the mitochondrial outer membrane enzyme glycerol-3-phosphate acyltransferase esterifies an acyl-group to the sn-1 position of sn-glycerol 3-phosphate to form 1-acyl-sn-glycerol 3-phosphate (lysophosphatidic acid or LPA). The next three steps are localized to the endoplasmic reticulum membrane. The enzyme 1-acyl-sn-glycerol-3-phosphate acyltransferase converts LPA into phosphatidic acid (1,2-diacyl-sn-glycerol 3-phosphate) by esterifying an acyl-group to the sn-2 position of the glycerol backbone. Next, magnesium-dependent phosphatidate phosphatase catalyzes the conversion of phosphatidic acid into diacylglycerol. Last, the enzyme diacylglycerol O-acyltransferase synthesizes triacylglycerol from diacylglycerol and a fatty acyl-CoA.

Steps:
1. NADH + Dihydroxyacetone phosphate + Hydrogen Ion => NAD + Glycerol 3-phosphate; catalysed by Glycerol-3-phosphate dehydrogenase [NAD(+)], cytoplasmic (GPD1)
2. Stearoyl-CoA + Glycerol 3-phosphate => Coenzyme A + LPA(18:0/0:0); catalysed by Glycerol-3-phosphate acyltransferase 1, mitochondrial (GPAM)
3. Osbondoyl-CoA + LPA(18:0/0:0) => Coenzyme A + PA(18:0/22:5(4Z,7Z,10Z,13Z,16Z)); catalysed by 1-acyl-sn-glycerol-3-phosphate acyltransferase alpha (AGPAT1)
4. Water + PA(18:0/22:5(4Z,7Z,10Z,13Z,16Z)) => Phosphate + DG(18:0/22:5(4Z,7Z,10Z,13Z,16Z)/0:0); catalysed by Phosphatidate phosphatase LPIN1 (LPIN1)
5. Dihomo-gamma-Linolenoyl-CoA + DG(18:0/22:5(4Z,7Z,10Z,13Z,16Z)/0:0) => Coenzyme A + TG(18:0/22:5(4Z,7Z,10Z,13Z,16Z)/20:3(8Z,11Z,14Z)); catalysed by Diacylglycerol O-acyltransferase 1 (DGAT1)

Linked pathways:
Glycolysis via Dihydroxyacetone phosphate

Proteins:
Glycerol-3-phosphate acyltransferase 1, mitochondrial (GPAM, Q9HCL2); Glycerol-3-phosphate dehydrogenase [NAD(+)], cytoplasmic (GPD1, P21695); 1-acyl-sn-glycerol-3-phosphate acyltransferase alpha (AGPAT1, Q99943); Diacylglycerol O-acyltransferase 1 (DGAT1, O75907); Phosphatidate phosphatase LPIN1 (LPIN1, Q14693)

Metabolites:
Coenzyme A; DG(18:0/22:5(4Z,7Z,10Z,13Z,16Z)/0:0); Dihomo-gamma-Linolenoyl-CoA; Dihydroxyacetone phosphate; Glycerol 3-phosphate; Hydrogen Ion; LPA(18:0/0:0); NAD; NADH; Osbondoyl-CoA; PA(18:0/22:5(4Z,7Z,10Z,13Z,16Z)); Phosphate; Stearoyl-CoA; TG(18:0/22:5(4Z,7Z,10Z,13Z,16Z)/20:3(8Z,11Z,14Z)); Water

References:
PMID 18238778, PMID 21873652, PMID 16214399, PMID 8944226, PMID 24549054, PMID 7772607, PMID 14702039, PMID 17974005